Exchange in Pseudomonas aeruginosa UCBPP-PA14
Subsystem of Pseudomonas aeruginosa UCBPP-PA14 (sidrho/Capstone-modeling), a genome-scale metabolic model of Pseudomonas aeruginosa UCBPP-PA14. It holds 164 reactions.

Boundary reactions, default, both ways: (R)-3-Hydroxybutanoate; 2-heptyl-3-hydroxy-4-quinolone; 2-keto-3-deoxygluconate; 2-Oxoglutarate; 4-Hydroxyphenylacetate; Acetate; Acetoacetate; Adenosine; Ala-Gln; Ala-His; ala-L-asp-L; Ala-Leu; ala-L-glu-L; ala-L-Thr-L; Allantoin; Aminoethanol; Amylotriose; Arsenate; Arsenite; BET; butanesulfonate; Butyrate; Ca2+; Cbl; Cd2+; Choline; chromate; Citrate; Cl-; CO2; Co2+; Cu2+; Cyanate; Cys-Gly; L-Cystine; Cytidine; Cytosine; D-Alanine; Deoxyadenosine; Deoxycytidine; Deoxyguanosine; Deoxyinosine; Deoxyuridine; D-Fructose; D-fructose-6-phosphate; D-Galactonate; D-Galacturonate; D-Glucarate; D-Glucose; D-glucose-6-phosphate; D-Lactate; D-Lyxitol; D-Malate; D-Methionine; D-Mucic acid; D-Ribose; D-Serine; ethanesulfonate; Fe2+; fe3; Ferrichrome; Fumarate; Galactose; Glucuronate; gly-asn-L; gly-asp-L; Glycerol; Glycerol-3-phosphate; Glycine; Glycolate; Gly-Cys; Gly-Gln; gly-glu-L; Gly-Leu; Gly-Met; Gly-Phe; gly-pro-L; Gly-Tyr; H+; H2O; H2S2O3; hexanesulfonate; Hg2+; HYXN; Inosine; Isethionate; K+; 5'-Deoxyadenosine; L-Alanine; L-alanylglycine; L-Arabinose; L-Arginine; L-Asparagine; L-Aspartate; L-Cysteate; L-Cysteine; L-Glutamate; L-Glutamine; L-Histidine; L-Inositol; L-Isoleucine; L-Lactate; L-Leucine; L-Lysine; L-Malate; L-Methionine; L-methionine R-oxide; L-Methionine S-oxide; L-Phenylalanine; L-Proline; L-Serine; L-Threonine; L-Tryptophan; L-Tyrosine; L-Valine; Malonate; Maltohexaose; Maltose; methanesulfonate; met-L-ala-L; Mg; Mn2+; Molybdate; MOPS; Na+; N-Acetyl-D-glucosamine; NH3; Ni2+; Nitrate; Nitrite; N2; O2; Ornithine; Pb; Phosphate; PPi; Propionate; Putrescine; Pyruvate; Sorbitol; Spermidine; Succinate; Sulfate; Sulfoacetate; Taurine; Thiamin; Thymidine; Thyminose; trans-4-Hydroxy-L-proline; Uracil.
Boundary reactions, default, both ways: Urea; Uridine; Vitamin B12; Vitamin B12r; XAN; Xylitol; Xylose; Zn2+; cis-Aconitate; Glucose-1-phosphate; D-Mannitol; Itaconate; Urocanate; GABA.